A KEGG organism pathway
Organism: Escherichia coli O8 IAI1 (commensal) (Prokaryotes > Bacteria > Enterobacteria > Escherichia)
Genes are placed on KEGG's reference pathway by orthology. The organism may not use every step.

## Interactions and regulation (reference wiring, genes placed by orthology)
Key: -> activation, -| inhibition, => induced expression, =| repressed expression, --- binding, -+- dissociation, ..> indirect effect, -/- lost interaction, ... state change.
Sulfate/Thiosulfate is linked to the complex of cysA + cysW + cysU + cysP (relation type not given)
Orthophosphate is linked to the complex of pstB + pstA + pstC + pstS (relation type not given)
L-Lysine/L-Arginine/L-Ornithine is linked to the complex of hisQ + hisM + hisP (relation type not given)
L-Glutamine is linked to the complex of glnQ + glnP + glnH (relation type not given)
Orthophosphoric monoester is linked to the complex of phnC + phnE + phnD (relation type not given)
L-Histidine is linked to the complex of hisP + hisQ + hisM + hisJ (relation type not given)
Lipopolysaccharide is linked to the complex of wzt + wzm (relation type not given)
Taurine is linked to the complex of tauB + tauC + tauA (relation type not given)
Alkanesulfonate is linked to the complex of ssuB + ssuC + ssuA (relation type not given)
L-Arginine is linked to the complex of artP + artQ + artM + artI + artJ (relation type not given)
L-Glutamate/L-Aspartate is linked to the complex of gltL + gltJ + gltK + gltI (relation type not given)
Spermidine/Putrescine is linked to the complex of potA + potB + potC + potD (relation type not given)
Thiamine is linked to the complex of thiQ + thiP + tbpA (relation type not given)
Molybdate is linked to the complex of modF + modC + modB + modA (relation type not given)
L-Cystine is linked to the complex of yecC + yecS + fliY (relation type not given)
L-Amino acid is linked to the complex of aapP + aapM + aapQ + aapJ (relation type not given)
Lipoprotein is linked to the complex of lolD + lolC/lolE (relation type not given)
Putrescine is linked to the complex of potI + potG + potF + potH (relation type not given)
Lipopolysaccharide is linked to the complex of lptB + yjgQ/conserved hypothetical protein + yjgP/conserved hypothetical protein (relation type not given)
Heme is linked to the complex of ccmA + ccmB + ccmC (relation type not given)
Maltose/Maltodextrin is linked to the complex of malK/ycjV + malG + malF + malE (relation type not given)
Betaine/Choline/L-Proline is linked to the complex of proV + proW + proX (relation type not given)
Betaine/Choline/L-Proline is linked to the complex of yehX + yehW/yehY + yehZ (relation type not given)
Galactose oligosaccharide/Cyclomaltodextrin/Maltodextrin is linked to the complex of malK/ycjV + ECIAI1_1932 [ganQ] + ECIAI1_1933 [ganP] + ECIAI1_1934 [cycB] (relation type not given)
L-Valine/L-Leucine/L-Isoleucine is linked to the complex of livF + livG + livM + livH + livK/livJ (relation type not given)
Melibiose/Raffinose/Isomaltotriose is linked to ycjV (relation type not given)
Mannitol/D-Sorbitol is linked to malK/ycjV (relation type not given)
D-Methionine is linked to the complex of metN + metI + metQ/nlpA (relation type not given)
Sucrose/Maltose/alpha,alpha-Trehalose is linked to ycjV (relation type not given)
Oligopeptide is linked to the complex of oppF + oppD + oppC + oppB + mppA/oppA (relation type not given)
Dipeptide/Heme/5-Aminolevulinate is linked to the complex of dppF + dppD + dppC + dppB + dppA (relation type not given)
alpha,alpha-Trehalose/Maltose is linked to malK (relation type not given)
Glutathione is linked to the complex of yliA + yliD + yliC + yliB (relation type not given)
Nickel(2+) is linked to the complex of nikE + nikD + nikC + nikB + nikA (relation type not given)
Cellobiose is linked to ycjV (relation type not given)
alpha-1,5-L-Arabinobiose/alpha-1,5-L-Arabinotriose/alpha-1,5-L-Arabinotetraose is linked to ycjV (relation type not given)
Chitobiose is linked to ycjV (relation type not given)
Phospholipid is linked to the complex of yrbF + yrbE + yrbC + yrbD + yrbB (relation type not given)
Vitamin B12 is linked to the complex of btuD + btuC + btuF (relation type not given)
Coelichelin/Fe-enterobactin is linked to the complex of fepB + fepD + fepC + fepG (relation type not given)
Fe(III)hydroxamate is linked to the complex of fhuD + fhuB + fhuC (relation type not given)
D-Glucose/D-Mannose is linked to ycjV (relation type not given)
Zinc cation is linked to the complex of znuC + znuB + znuA (relation type not given)
L-Arabinose is linked to the complex of araG + araH + araF (relation type not given)
Methyl beta-D-galactoside is linked to the complex of mglA + mglC + mglB (relation type not given)
D-Xylose is linked to the complex of xylG + xylH + xylF (relation type not given)
AI-2/D-Ribose/D-Xylose is linked to the complex of rbsA + rbsC + rbsB (relation type not given)
D-Galactofuranose is linked to the complex of ytfQ + ytfR + yjfF/ytfT (relation type not given)
AI-2 is linked to the complex of ego + lsrD + lsrC + lsrB (relation type not given)
Biotin is linked to the complex of ECIAI1_3050 [ecfT] + ECIAI1_3051 [ecfA1] + ECIAI1_3052 [ecfA2] (relation type not given)
sn-Glycerol 3-phosphate is linked to the complex of ugpC + ugpE + ugpA + ugpB (relation type not given)

## Genes
cysP (ECIAI1_2482): thiosulfate transporter subunit; periplasmic-binding component of ABC superfamily [K02048]
sbp (ECIAI1_4122): sulfate transporter subunit; periplasmic-binding component of ABC superfamily [K23163]
cysU (ECIAI1_2481): sulfate/thiosulfate transporter subunit; membrane component of ABC superfamily [K02046]
cysW (ECIAI1_2480): sulfate/thiosulfate transporter subunit; membrane component of ABC superfamily [K02047]
cysA (ECIAI1_2479): sulfate/thiosulfate transporter subunit; ATP-binding component of ABC superfamily [K02045; EC 7.3.2.3]
tauA (ECIAI1_0364): taurine transporter subunit; periplasmic-binding component of ABC superfamily [K15551]
tauC (ECIAI1_0366): taurine transporter subunit; membrane component of ABC superfamily [K15552]
tauB (ECIAI1_0365): taurine transporter subunit; ATP-binding component of ABC superfamily [K10831; EC 7.6.2.7]
ssuA (ECIAI1_0977): alkanesulfonate transporter subunit; periplasmic-binding component of ABC superfamily [K15553]
ssuC (ECIAI1_0975): alkanesulfonate transporter subunit; membrane component of ABC superfamily [K15554]
ssuB (ECIAI1_0974): alkanesulfonate transporter subunit; ATP-binding component of ABC superfamily [K15555; EC 7.6.2.14]
modA (ECIAI1_0731): molybdate transporter subunit; periplasmic-binding component of ABC superfamily [K02020]
modB (ECIAI1_0732): molybdate transporter subunit; membrane component of ABC superfamily [K02018]
modC (ECIAI1_0733): molybdate transporter subunit; ATP-binding component of ABC superfamily [K02017; EC 7.3.2.5]
modF (ECIAI1_0728): fused molybdate transporter subunits of ABC superfamily: ATP-binding components [K05776]
tbpA (ECIAI1_0068): thiamin transporter subunit; periplasmic-binding component of ABC superfamily [K02064]
thiP (ECIAI1_0067): fused thiamin transporter subunits of ABC superfamily: membrane components [K02063]
thiQ (ECIAI1_0066): thiamin transporter subunit; ATP-binding component of ABC superfamily [K02062; EC 7.6.2.15]
potD (ECIAI1_1160): polyamine transporter subunit; periplasmic-binding component of ABC superfamily [K11069]
potC (ECIAI1_1161): polyamine transporter subunit; membrane component of ABC superfamily [K11070]
potB (ECIAI1_1162): polyamine transporter subunit; membrane component of ABC superfamily [K11071]
potA (ECIAI1_1163): polyamine transporter subunit; ATP-binding component of ABC superfamily [K11072; EC 7.6.2.11]
potF (ECIAI1_0893): putrescine transporter subunit: periplasmic-binding component of ABC superfamily [K11073]
potI (ECIAI1_0896): putrescine transporter subunit: membrane component of ABC superfamily [K11074]
potH (ECIAI1_0895): putrescine transporter subunit: membrane component of ABC superfamily [K11075]
potG (ECIAI1_0894): putrescine transporter subunit: ATP-binding component of ABC superfamily [K11076; EC 7.6.2.16]
proX (ECIAI1_2775): glycine betaine transporter subunit; periplasmic-binding component of ABC superfamily [K02002]
proW (ECIAI1_2774): glycine betaine transporter subunit; membrane component of ABC superfamily [K02001]
proV (ECIAI1_2773): glycine betaine transporter subunit; ATP-binding compoent of ABC superfamily [K02000; EC 7.6.2.9]
yehZ (ECIAI1_2209): putative transporter subunit: periplasmic-binding component of ABC superfamily [K05845]
yehW (ECIAI1_2206): putative transporter subunit: permease component of ABC superfamily transporter [K05846]
yehY (ECIAI1_2208): putative transporter subunit: permease component of ABC superfamily [K05846]
yehX (ECIAI1_2207): putative transporter subunit: ATP-binding component of ABC superfamily transporter [K05847; EC 7.6.2.9]
malE (ECIAI1_4262): maltose transporter subunit; periplasmic-binding component of ABC superfamily [K10108]
malF (ECIAI1_4261): maltose transporter subunit; membrane component of ABC superfamily [K10109]
malG (ECIAI1_4260): maltose transporter subunit; membrane component of ABC superfamily [K10110]
malK (ECIAI1_4264): fused maltose transport subunit, ATP-binding component of ABC superfamily; regulatory protein [K10111; EC 7.5.2.-]
ycjV (ECIAI1_1343): putative sugar transporter subunit: ATP-binding component of ABC superfamily transporter [K10112; EC 7.5.2.-]
ECIAI1_1934: putative ABC-type sugar transport system, periplasmic component, Maltose binding protein (CymE protein precursor) [K15770]
ECIAI1_1933: putative ABC-type sugar transport systems, permease components and inner membrane protein (CymF protein) [K15771]
ECIAI1_1932: maltosaccharide ABC transporter, permease protein (CymG protein) [K15772]
yphF (ECIAI1_2601): putative sugar transporter subunit: periplasmic-binding component of ABC superfamily [K23545]
yphD (ECIAI1_2599): putative sugar transporter subunit: membrane component of ABC superfamily [K23546]
yphE (ECIAI1_2600): fused putative sugar transporter subunits of ABC superfamily: ATP-binding components [K23547]
yrbC (ECIAI1_3340): toluene transporter subunit: membrane component of ABC superfamily [K07323]
yrbD (ECIAI1_3341): toluene transporter subunit: membrane component of ABC superfamily [K02067]
yrbE (ECIAI1_3342): toluene transporter subunit: membrane component of ABC superfamily [K02066]
yrbB (ECIAI1_3339): conserved hypothetical protein [K07122]
yrbF (ECIAI1_3343): toluene transporter subunit: ATP-binding component of ABC superfamily [K02065]
rbsB (ECIAI1_3935): D-ribose transporter subunit; periplasmic-binding compoent of ABC superfamily [K10439]
rbsC (ECIAI1_3934): D-ribose transporter subunit; membrane component of ABC superfamily [K10440]
rbsA (ECIAI1_3933): fused D-ribose transporter subunits of ABC superfamily: ATP-binding components [K10441; EC 7.5.2.7]
rbsD (ECIAI1_3932): putative cytoplasmic sugar-binding protein [K06726; EC 5.4.99.62]
araF (ECIAI1_1985): L-arabinose transporter subunit; periplasmic-binding component of ABC superfamily [K10537]
araH (ECIAI1_1983): fused L-arabinose transporter subunits of ABC superfamily: membrane components [K10538]
araG (ECIAI1_1984): fused L-arabinose transporter subunits of ABC superfamily: ATP-binding components [K10539; EC 7.5.2.12]
ytfQ (ECIAI1_4460): putative sugar transporter subunit: periplasmic-binding component of ABC superfamily [K23508]
yjfF (ECIAI1_4463): putative sugar transporter subunit: membrane component of ABC superfamily [K23509]
ytfT (ECIAI1_4462): putative sugar transporter subunit: membrane component of ABC superfamily [K23509]
ytfR (ECIAI1_4461): putative sugar transporter subunit: ATP-binding component of ABC superfamily [K10820; EC 7.5.2.9]
mglB (ECIAI1_2227): methyl-galactoside transporter subunit; periplasmic-binding component of ABC superfamily [K10540]
mglC (ECIAI1_2225): methyl-galactoside transporter subunit; membrane component of ABC superfamily [K10541]
mglA (ECIAI1_2226): fused methyl-galactoside transporter subunits of ABC superfamily: ATP-binding components [K10542; EC 7.5.2.11]
xylF (ECIAI1_3731): D-xylose transporter subunit; periplasmic-binding component of ABC superfamily [K10543]
xylH (ECIAI1_3733): D-xylose transporter subunit; membrane component of ABC superfamily [K10544]
xylG (ECIAI1_3732): fused D-xylose transporter subunits of ABC superfamily: ATP-binding components [K10545; EC 7.5.2.10]
ugpB (ECIAI1_3597): glycerol-3-phosphate transporter subunit; periplasmic-binding component of ABC superfamily [K05813]
ugpA (ECIAI1_3596): glycerol-3-phosphate transporter subunit; membrane component of ABC superfamily [K05814]
ugpE (ECIAI1_3595): glycerol-3-phosphate transporter subunit; membrane component of ABC superfamily [K05815]
ugpC (ECIAI1_3594): glycerol-3-phosphate transporter subunit; ATP-binding component of ABC superfamily [K05816; EC 7.6.2.10]
pstS (ECIAI1_3908): phosphate transporter subunit; periplasmic-binding component of ABC superfamily [K02040]
pstC (ECIAI1_3907): phosphate transporter subunit; membrane component of ABC superfamily [K02037]
pstA (ECIAI1_3906): phosphate transporter subunit; membrane component of ABC superfamily [K02038]
pstB (ECIAI1_3905): phosphate transporter subunit; ATP-binding component of ABC superfamily [K02036; EC 7.3.2.1]
phnD (ECIAI1_4334): phosphonate/organophosphate ester transporter subunit; periplasmic binding component of ABC superfamily [K02044]
phnE (ECIAI1_4333): phosphonates transport system, permease protein [K02042]
phnC (ECIAI1_4335): phosphonate/organophosphate ester transporter subunit; ATP-binding component of ABC superfamily [K02041; EC 7.3.2.2]
hisM (ECIAI1_2383): histidine/lysine/arginine/ornithine transporter subunit; membrane component of ABC superfamily [K10015]
hisQ (ECIAI1_2384): histidine/lysine/arginine/ornithine transporter subunit; membrane component of ABC superfamily [K10016]
hisP (ECIAI1_2382): histidine/lysine/arginine/ornithine transporter subunit; ATP-binding component of ABC superfamily [K10017; EC 7.4.2.1]
hisJ (ECIAI1_2385): histidine/lysine/arginine/ornithine transporter subunit; periplasmic-binding component of ABC superfamily [K10014]
glnH (ECIAI1_0849): glutamine transporter subunit; periplasmic binding component of ABC superfamily [K10036]
glnP (ECIAI1_0848): glutamine transporter subunit; membrane component of ABC superfamily [K10037]
glnQ (ECIAI1_0847): glutamine transporter subunit; ATP-binding component of ABC superfamily [K10038; EC 7.4.2.1]
artJ (ECIAI1_0899): arginine transporter subunit; periplasmic-binding component of ABC superfamily [K09996]
artI (ECIAI1_0902): arginine transporter subunit; periplasmic-binding component of ABC superfamily [K09997]
artM (ECIAI1_0900): arginine transporter subunit; membrane component of ABC superfamily [K09998]
artQ (ECIAI1_0901): arginine transporter subunit; membrane component of ABC superfamily [K09999]
artP (ECIAI1_0903): arginine transporter subunit; ATP-binding component of ABC superfamily [K10000; EC 7.4.2.1]
gltI (ECIAI1_0639): glutamate and aspartate transporter subunit; periplasmic-binding component of ABC superfamily [K10001]
gltK (ECIAI1_0637): glutamate and aspartate transporter subunit; membrane component of ABC superfamily [K10002]
gltJ (ECIAI1_0638): glutamate and aspartate transporter subunit; membrane component of ABC superfamily [K10003]
gltL (ECIAI1_0636): glutamate and aspartate transporter subunit; ATP-binding component of ABC superfamily [K10004; EC 7.4.2.1]
aapJ (ECIAI1_3412): amino-acid transporter subunit; periplasmic-binding component of ABC superfamily [K09969]
aapQ (ECIAI1_3413): amino-acid transporter subunit; membrane component of ABC superfamily [K09970]
aapM (ECIAI1_3414): amino-acid transporter subunit; membrane component of ABC superfamily [K09971]
aapP (ECIAI1_3415): amino-acid transporter subunit; ATP-binding component of ABC superfamily [K09972; EC 7.4.2.1]
fliY (ECIAI1_2005): cystine transporter subunit; periplasmic-binding component of ABC superfamily [K02424]
yecS (ECIAI1_2003): putative transporter subunit: permease component of ABC superfamily transporter [K10009]
yecC (ECIAI1_2002): putative transporter subunit: ATP-binding component of ABC superfamily transporter [K10010; EC 7.4.2.1]
livK (ECIAI1_3602): leucine transporter subunit; periplasmic-binding component of ABC superfamily [K01999]
livJ (ECIAI1_3606): leucine/isoleucine/valine transporter subunit; periplasmic-binding component of ABC superfamily [K01999]
livH (ECIAI1_3601): leucine/isoleucine/valine transporter subunit; membrane component of ABC superfamily [K01997]
livM (ECIAI1_3600): leucine/isoleucine/valine transporter subunit; membrane component of ABC superfamily [K01998]
livG (ECIAI1_3599): leucine/isoleucine/valine transporter subunit; ATP-binding component of ABC superfamily [K01995]
livF (ECIAI1_3598): leucine/isoleucine/valine transporter subunit; ATP-binding component of ABC superfamily [K01996]
metQ (ECIAI1_0199): DL-methionine transporter subunit; periplasmic-binding component of ABC superfamily [K02073]
nlpA (ECIAI1_3836): cytoplasmic membrane lipoprotein-28 [K02073]
metI (ECIAI1_0200): DL-methionine transporter subunit; membrane component protein of ABC superfamily [K02072]
metN (ECIAI1_0201): DL-methionine transporter subunit; ATP-binding component of ABC superfamily [K02071]
mppA (ECIAI1_1358): murein tripeptide (L-ala-gamma-D-glutamyl-meso-DAP) transporter subunit; periplasmic-binding component of ABC superfamily [K15580]
oppA (ECIAI1_1262): oligopeptide transporter subunit; periplasmic-binding component of ABC superfamily [K15580]
oppB (ECIAI1_1263): oligopeptide transporter subunit; membrane component of ABC superfamily [K15581]
oppC (ECIAI1_1264): oligopeptide transporter subunit; membrane component of ABC superfamily [K15582]
oppD (ECIAI1_1265): oligopeptide transporter subunit; ATP-binding component of ABC superfamily [K15583]
oppF (ECIAI1_1266): oligopeptide transporter subunit; ATP-binding component of ABC superfamily [K10823]
dppA (ECIAI1_3703): dipeptide transporter; periplasmic-binding component of ABC superfamily [K12368]
dppB (ECIAI1_3701): dipeptide transporter; membrane component of ABC superfamily [K12369]
dppC (ECIAI1_3700): dipeptide transporter; membrane component of ABC superfamily [K12370]
dppD (ECIAI1_3699): dipeptide transporter; ATP-binding component of ABC superfamily [K12371]
dppF (ECIAI1_3698): dipeptide transporter; ATP-binding component of ABC superfamily [K12372]
sapA (ECIAI1_1319): antimicrobial peptide transporter subunit; periplasmic-binding component of ABC superfamily transporter [K19226]
sapB (ECIAI1_1318): antimicrobial peptide transporter subunit; permease component of ABC superfamily transporter [K19227]
sapC (ECIAI1_1317): antimicrobial peptide transporter subunit; permease component of ABC superfamily transporter [K19228]
sapD (ECIAI1_1316): antimicrobial peptide transporter subunit; ATP-binding component of ABC superfamily transporter [K19229]
sapF (ECIAI1_1315): antimicrobial peptide transporter subunit; ATP-binding component of ABC superfamily transporter [K19230]
nikA (ECIAI1_3623): nickel transporter subunit; periplasmic-binding component of ABC superfamily [K15584]
nikB (ECIAI1_3624): nickel transporter subunit; membrane component of ABC superfamily [K15585]
nikC (ECIAI1_3625): nickel transporter subunit; membrane component of ABC superfamily [K15586]
nikD (ECIAI1_3626): nickel transporter subunit; ATP-binding component of ABC superfamily [K15587; EC 7.2.2.11]
nikE (ECIAI1_3627): nickel transporter subunit; ATP-binding component of ABC superfamily [K10824; EC 7.2.2.11]
yliB (ECIAI1_0869): putative peptide transporter subunit: periplasmic-binding component of ABC superfamily [K13889]
yliC (ECIAI1_0870): putative peptide transporter permease subunit: membrane component of ABC superfamily [K13890]
yliD (ECIAI1_0871): putative peptide transporter permease subunit: membrane component of ABC superfamily [K13891]
yliA (ECIAI1_0868): putative peptide transport fused subunits of ABC superfamily: ATP-binding components [K13892]
yejA (ECIAI1_2259): putative oligopeptide transporter subunit; periplasmic-binding component of ABC superfamily transporter [K13893]
yejB (ECIAI1_2260): putative oligopeptide transporter subunit; permease component of ABC superfamily [K13894]
yejE (ECIAI1_2261): putative oligopeptide transporter subunit; permease component of ABC superfamily transporter [K13895]
yejF (ECIAI1_2262): putative fused oligopeptide transporter subunits of ABC superfamily: ATP-binding components [K13896]
fepB (ECIAI1_0576): iron-enterobactin transporter subunit; periplasmic-binding component of ABC superfamily [K23185]
fepD (ECIAI1_0574): iron-enterobactin transporter subunit; membrane component of ABC superfamily [K23186]
fepG (ECIAI1_0573): iron-enterobactin transporter subunit; membrane component of ABC superfamily [K23187]
fepC (ECIAI1_0572): iron-enterobactin transporter subunit; ATP-binding component of ABC superfamily [K23188; EC 7.2.2.17, 7.2.2.-]
fhuD (ECIAI1_0150): iron-hydroxamate transporter subunit; periplasmic-binding component of ABC superfamily [K23227]
fhuB (ECIAI1_0151): fused iron-hydroxamate transporter subunits of ABC superfamily: membrane components [K23228]
fhuC (ECIAI1_0149): iron-hydroxamate transporter subunit; ATP-binding component of ABC superfamily [K10829; EC 7.2.2.16]
btuF (ECIAI1_0157): vitamin B12 transporter subunit: periplasmic-binding component of ABC superfamily [K06858]
btuC (ECIAI1_1767): vitamin B12 transporter subunit: membrane component of ABC superfamily [K06073]
btuD (ECIAI1_1765): vitamin B12 transporter subunit : ATP-binding component of ABC superfamily [K06074; EC 7.6.2.8]
znuA (ECIAI1_1944): zinc transporter subunit: periplasmic-binding component of ABC superfamily [K09815]
znuB (ECIAI1_1946): zinc transporter subunit: membrane component of ABC superfamily [K09816]
znuC (ECIAI1_1945): zinc transporter subunit: ATP-binding component of ABC superfamily [K09817; EC 7.2.2.20]
ECIAI1_3050: putative ABC-type transport system [K16785]
ECIAI1_3051: putative ATP-binding protein of ABC transport system [K16786; EC 7.-.-.-]
ECIAI1_3052: putative ATP-binding protein of ABC transport system [K16787; EC 7.-.-.-]
lsrB (ECIAI1_1528): AI2 transporter; periplasmic-binding component of ABC superfamily [K10555]
lsrC (ECIAI1_1526): AI2 transporter; membrane component of ABC superfamily [K10556]
lsrD (ECIAI1_1527): AI2 transporter; membrane component of ABC superfamily [K10557]
ego (ECIAI1_1525): fused AI2 transporter subunits of ABC superfamily: ATP-binding components [K10558]
wzm (ECIAI1_2102): Integral membrane component of ABC-transporter [K09690]
wzt (ECIAI1_2101): ATP binding component of ABC-transporter [K09691; EC 7.5.2.14]
lolC (ECIAI1_1153): outer membrane-specific lipoprotein transporter subunit; membrane component of ABC superfamily [K09808]
lolE (ECIAI1_1155): outer membrane-specific lipoprotein transporter subunit; membrane component of ABC superfamily [K09808]
lolD (ECIAI1_1154): outer membrane-specific lipoprotein transporter subunit; ATP-binding component of ABC superfamily [K09810; EC 7.6.2.-]
ccmD (ECIAI1_2280): cytochrome c biogenesis protein [K02196]
ccmC (ECIAI1_2281): heme exporter subunit; membrane component of ABC superfamily [K02195]
ccmB (ECIAI1_2282): heme exporter subunit; membrane component of ABC superfamily [K02194]
ccmA (ECIAI1_2283): heme exporter subunit; ATP-binding component of ABC superfamily [K02193; EC 7.6.2.5]
yjgP (ECIAI1_4492): conserved hypothetical protein; putative inner membrane protein [K07091]
conserved hypothetical protein (ECIAI1_3129): putative membrane protein [K07091]
yjgQ (ECIAI1_4493): conserved hypothetical protein; putative inner membrane protein [K11720]
conserved hypothetical protein (ECIAI1_3128): putative membrane protein [K11720]
lptB (ECIAI1_3349): putative lipopolysaccharide transport protein B: ATP-binding component of ABC superfamily [K06861; EC 7.5.2.5]
ftsX (ECIAI1_3609): transporter subunit: membrane component of ABC superfamily [K09811]
ftsE (ECIAI1_3610): transporter subunit: ATP-binding component of ABC superfamily [K09812]
msbA (ECIAI1_0955): fused lipid transporter subunits of ABC superfamily: membrane component; ATP-binding component [K11085; EC 7.5.2.6]
mdlA (ECIAI1_0452): putative fused ATPase and permease component of metabolite transporter [K18889]
mdlB (ECIAI1_0453): putative fused ATPase and permease component of metabolite ABC transporter [K18890]
cydC (ECIAI1_0926): fused cysteine transporter subunits of ABC superfamily: membrane component; ATP-binding component [K16012]
cydD (ECIAI1_0927): fused cysteine transporter subunits of ABC superfamily: membrane component; ATP-binding component [K16013]
macB (ECIAI1_0919): fused macrolide transporter subunits of ABC superfamily: ATP-binding component; membrane component [K05685; EC 7.6.2.-]
yojI (ECIAI1_2295): fused multidrug transport subunits of ABC superfamily transporter: permease component/ATP-binding component [K06159]
yddA (ECIAI1_1506): putative multidrug transporter fused subunits of ABC superfamily transporter: permease component; ATP-binding component [K02471]

Name of this pathway: ABC transporters - Escherichia coli O8 IAI1 (commensal)
KEGG pathway ecr02010
Class: Environmental Information Processing > Membrane transport

The ATP-binding cassette (ABC) transporters form one of the largest known protein families, and are widespread in bacteria, archaea, and eukaryotes. They couple ATP hydrolysis to active transport of a wide variety of substrates such as ions, sugars, lipids, sterols, peptides, proteins, and drugs. The structure of a prokaryotic ABC transporter usually consists of three components; typically two integral membrane proteins each having six transmembrane segments, two peripheral proteins that bind and hydrolyze ATP, and a periplasmic (or lipoprotein) substrate-binding protein. Many of the genes for the three components form operons as in fact observed in many bacterial and archaeal genomes. On the other hand, in a typical eukaryotic ABC transporter, the membrane spanning protein and the ATP-binding protein are fused, forming a multi-domain protein with the membrane-spanning domain (MSD) and the nucleotide-binding domain (NBD).
